Pathway: Pantothenate and CoA biosynthesis - Acinetobacter sp. LF10
KEGG pathway aclf00770
Organism: Acinetobacter sp. LF10 (Prokaryotes > Bacteria > other Gammaproteobacteria > Acinetobacter)
Genes are placed on KEGG's reference pathway by orthology. The organism may not use every step.
Only part of this genome's gene assignments is listed here.
Class: Metabolism > Metabolism of cofactors and vitamins

Pantothenate biosynthesis, valine/L-aspartate => pantothenate (module M00119, partly present):
Step 1: L-Valine <=> 3-Methyl-2-oxobutanoic acid. Reaction R01214.
Step 2: 3-Methyl-2-oxobutanoic acid => 2-Dehydropantoate. 5,10-Methylenetetrahydrofolate + 3-Methyl-2-oxobutanoic acid + H2O <=> Tetrahydrofolate + 2-Dehydropantoate (R01226, EC 2.1.2.11). Catalysed by 3-methyl-2-oxobutanoate hydroxymethyltransferase: panB (ACN19N_02675).
Step 3: 2-Dehydropantoate <=> (R)-Pantoate. Reaction R02472.
Step 4: New starting compound: L-Aspartate => beta-Alanine. L-Aspartate <=> beta-Alanine + CO2 (R00489, EC 4.1.1.11). Catalysed by aspartate 1-decarboxylase: panD (ACN19N_03670).
Step 5: (R)-Pantoate + beta-Alanine => Pantothenate. ATP + (R)-Pantoate + beta-Alanine <=> AMP + Diphosphate + Pantothenate (R02473, EC 6.3.2.1). Catalysed by pantoate--beta-alanine ligase: panC (ACN19N_02680).

Further reactions:
  Pantetheine 4'-phosphate <=> Dephospho-CoA. ATP + Pantetheine 4'-phosphate <=> Diphosphate + Dephospho-CoA (R03035, EC 2.7.7.3). Catalysed by pantetheine-phosphate adenylyltransferase: coaD (ACN19N_03760).
  Pyruvate => (S)-2-Acetolactate. (S)-2-Acetolactate + CO2 <=> 2 Pyruvate (R00226, EC 2.2.1.6). Catalysed by acetolactate synthase I/III small subunit: ilvN (ACN19N_13330).
  (S)-2-Acetolactate => (R)-2,3-Dihydroxy-3-methylbutanoate. (R)-2,3-Dihydroxy-3-methylbutanoate + NADP+ <=> (S)-2-Acetolactate + NADPH + H+ (R04439, EC 1.1.1.86). Catalysed by ketol-acid reductoisomerase: ilvC (ACN19N_13325).
